De Novo Purine Biosynthesis in Ruegeria pomeroyi
Subsystem of Silicibacter pomeroyi DSS-3 SEED model (ModelSEED/ProjectNotebooks), a genome-scale metabolic model of Ruegeria pomeroyi. It holds 11 reactions and 13 genes.

1. IMP 1,2-hydrolase (decyclizing), EC 3.5.4.10
   H2O + IMP ⇌ FAICAR  (cytosol)
   Genes: peg.3238

2. 10-Formyltetrahydrofolate:5'-phosphoribosyl-5-amino-4-, EC 2.1.2.3
   10-Formyltetrahydrofolate + AICAR ⇌ Tetrahydrofolate + FAICAR  (cytosol)
   Genes: peg.3238

3. 10-Formyltetrahydrofolate:5'-phosphoribosylglycinamide, EC 2.1.2.2
   10-Formyltetrahydrofolate + GAR ⇌ H+ + Tetrahydrofolate + N-Formyl-GAR  (cytosol)
   Genes: peg.2434

4. 5'-Phosphoribosylformylglycinamide:L-glutamine amido-ligase, EC 6.3.5.3
   H2O + ATP + L-Glutamine + N-Formyl-GAR → ADP + Phosphate + L-Glutamate + H+ + 5'-Phosphoribosylformylglycinamidine  (cytosol)
   Genes: peg.2276 and peg.2294 and peg.2296

5. 2-(Formamido)-N1-(5-phosphoribosyl)acetamidine cyclo-ligase, EC 6.3.3.1
   ATP + 5'-Phosphoribosylformylglycinamidine ⇌ ADP + Phosphate + H+ + AIR  (cytosol)
   Genes: peg.2435

6. 1-(5-Phosphoribosyl)-5-amino-4-carboxyimidazole:L-aspartate ligase, EC 6.3.2.6
   ATP + L-Aspartate + 5'-Phosphoribosyl-4-carboxy-5-aminoimidazole → ADP + Phosphate + 2 H+ + SAICAR  (cytosol)
   Genes: peg.2293

7. 1-(5'-Phosphoribosyl)-5-amino-4-(N-succinocarboxamide)-imidazole, EC 4.3.2.2
   SAICAR ⇌ Fumarate + AICAR  (cytosol)
   Genes: peg.2617

8. ATP:D-ribose-5-phosphate pyrophosphotransferase, EC 2.7.6.1
   ATP + ribose-5-phosphate ⇌ AMP + PRPP  (cytosol)
   Genes: peg.3530

9. 5-Phosphoribosylamine:pyrophosphate phosphoribosyltransferase, EC 2.4.2.14
   H2O + L-Glutamine + PRPP → PPi + L-Glutamate + 5-Phosphoribosylamine  (cytosol)
   Genes: peg.3326

10. 5-Phospho-D-ribosylamine:glycine ligase (ADP-forming), EC 6.3.4.13
   ATP + Glycine + 5-Phosphoribosylamine → ADP + Phosphate + H+ + GAR  (cytosol)
   Genes: peg.1756

11. 1-(5-Phospho-D-ribosyl)-5-amino-4-imidazolecarboxylate carboxy-lyase, EC 4.1.1.21
   H+ + 5'-Phosphoribosyl-4-carboxy-5-aminoimidazole → CO2 + AIR  (cytosol)
   Genes: peg.849 and peg.850

Genes: peg.2276, peg.2294, peg.2296, peg.2434, peg.2435, peg.3238, peg.1756, peg.3326, peg.2617, peg.2293, peg.3530, peg.849, peg.850